AGORA2 Escherichia coli 2861200: Terpenoid backbone biosynthesis
Organism: Escherichia coli 2861200
20 reactions and 17 genes.

reaction | equation | compartment | EC | gene rule | PMID
DXPS: 1-deoxy-D-xylulose 5-phosphate synthase | Glyceraldehyde 3-phosphate + proton + Pyruvate → Carbon dioxide + 1-deoxy-D-xylulose 5-phosphate | cytosol | 4.1.3.37 | 1116023.3.623.peg | -
DXPRIr: 1-deoxy-D-xylulose reductoisomerase, reversible | 1-deoxy-D-xylulose 5-phosphate + proton + Nicotinamide adenine dinucleotide phosphate - reduced ⇌ 2-C-methyl-D-erythritol 4-phosphate + Nicotinamide adenine dinucleotide phosphate | cytosol | 1.1.1.267 | EC2861200_RS02485 or WP_001398641.1 | -
MEPCT: 2-C-methyl-D-erythritol 4-phosphate cytidylyltransferase | 2-C-methyl-D-erythritol 4-phosphate + CTP + proton → 4-(cytidine 5-diphospho)-2-C-methyl-D-erythritol + Diphosphate | cytosol | 2.7.7.60 | EC2861200_RS16470 or WP_000246138.1 | -
CDPMEK: 4-(cytidine 5-diphospho)-2-C-methyl-D-erythritol kinase | 4-(cytidine 5-diphospho)-2-C-methyl-D-erythritol + ATP → 2-phospho-4-(cytidine 5-diphospho)-2-C-methyl-D-erythritol + ADP + proton | cytosol | 2.7.1.148 | EC2861200_RS07765 | -
MECDPS: 2-C-methyl-D-erythritol 2,4-cyclodiphosphate synthase | 2-phospho-4-(cytidine 5-diphospho)-2-C-methyl-D-erythritol → 2-C-methyl-D-erythritol 2,4-cyclodiphosphate + CMP | cytosol | 4.6.1.12 | EC2861200_RS16465 or WP_001219242.1 | -
MECDPDH2: 2C-methyl-D-erythritol 2,4 cyclodiphosphate dehydratase | 2-C-methyl-D-erythritol 2,4-cyclodiphosphate + Nicotinamide adenine dinucleotide - reduced → 1-hydroxy-2-methyl-2-(E)-butenyl 4-diphosphate + Water + Nicotinamide adenine dinucleotide | cytosol | 1.17.7.1 | EC2861200_RS15110 | -
DMPPS: 1-hydroxy-2-methyl-2-(E)-butenyl 4-diphosphate reductase (dmpp) | 1-hydroxy-2-methyl-2-(E)-butenyl 4-diphosphate + proton + Nicotinamide adenine dinucleotide - reduced → Dimethylallyl diphosphate + Water + Nicotinamide adenine dinucleotide | cytosol | 1.17.1.2 | WP_001166395.1 or EC2861200_RS01745 | -
DMADPMAT: Dimethylallyl-diphosphate:aspulvinone-E dimethylallyltransferase | Aspulvinone E + 2 Dimethylallyl diphosphate ⇌ Aspulvinone H + 2 Diphosphate | cytosol | - | EC2861200_RS24250 | -
DMPPS2r: 4-hydroxy-3-methylbut-2-enyl diphosphate reductase (NADP), reversible | 1-hydroxy-2-methyl-2-(E)-butenyl 4-diphosphate + proton + Nicotinamide adenine dinucleotide phosphate - reduced ⇌ Dimethylallyl diphosphate + Water + Nicotinamide adenine dinucleotide phosphate | cytosol | 1.17.1.2 | WP_001166395.1 or EC2861200_RS01745 | -
LCNGDMAT: dimethylallyl-diphosphate:leachianone-G 2-dimethylallyltransferase | Dimethylallyl diphosphate + Leachianone G ⇌ Diphosphate + Sophoraflavanone G | cytosol | - | EC2861200_RS24910 | -
NGNDMAT: dimethylallyl-diphosphate:naringenin 8-dimethylallyltransferase | Dimethylallyl diphosphate + Naringenin ⇌ Flavaprenin + Diphosphate | cytosol | - | EC2861200_RS23600 or WP_001411965.1 | -
IPDPS: 1-hydroxy-2-methyl-2-(E)-butenyl 4-diphosphate reductase (ipdp) | 1-hydroxy-2-methyl-2-(E)-butenyl 4-diphosphate + proton + Nicotinamide adenine dinucleotide - reduced → Water + Isopentenyl diphosphate + Nicotinamide adenine dinucleotide | cytosol | 1.17.1.2 | WP_001166395.1 or EC2861200_RS01745 | -
GGTT: geranylgeranyltranstransferase | 2-trans,6-trans,10-trans-geranylgeranyl diphosphate(3-) + Isopentenyl diphosphate → all-trans-Pentaprenyl diphosphate + Diphosphate | cytosol | 2.5.1.81 | EC2861200_RS19460 | -
PPTT: trans-pentaprenyltranstransferase | Isopentenyl diphosphate + all-trans-Pentaprenyl diphosphate → all-trans-Hexaprenyl diphosphate + Diphosphate | cytosol | 2.5.1.90 | EC2861200_RS19460 | -
HEXTT: trans-hexaprenyltranstransferase | all-trans-Hexaprenyl diphosphate + Isopentenyl diphosphate → all-trans-Heptaprenyl diphosphate + Diphosphate | cytosol | 2.5.1.30 | EC2861200_RS19460 | -
HETT: all-trans-Heptaprenyltransferase | all-trans-Heptaprenyl diphosphate + Isopentenyl diphosphate → all-trans-Octaprenyl diphosphate + Diphosphate | cytosol | 2.5.1.90 | EC2861200_RS19460 | -
PREN: prenyl transferase | Farnesyl diphosphate + 4 Isopentenyl diphosphate → all-trans-Heptaprenyl diphosphate + 4 Diphosphate | cytosol | 2.5.1.30 | - | -
IPDPS2: isopentenyl-diphosphateNAD(P)+ oxidoreductase | 1-hydroxy-2-methyl-2-(E)-butenyl 4-diphosphate + proton + Nicotinamide adenine dinucleotide phosphate - reduced → Water + Isopentenyl diphosphate + Nicotinamide adenine dinucleotide phosphate | cytosol | 1.17.1.2 | WP_001166395.1 or EC2861200_RS01745 | -
PCYSOR: S-prenyl-L-cysteine:oxygen oxidoreductase | Water + O2 + Prenyl-L-cysteine → L-cysteine + Hydrogen peroxide + Prenal | cytosol | - | WP_001412153.1 | -
SDPNPT: solanesyl-diphosphate:4-hydroxybenzoate nonaprenyltransferase | 4-hydroxybenzoate + all-trans-Nonaprenyl diphosphate; solanesyl diphosphate ⇌ Nonaprenyl-4-hydroxybenzoate + Diphosphate | cytosol | - | EC2861200_RS24250 | -